Glycerophospholipid metabolism in Collinsella tanakaei
Subsystem of 626935.0 (lanl/friendlyNets), a genome-scale metabolic model of Collinsella tanakaei. It holds 3 reactions and 2 genes.
The model file names no subsystems; reactions are grouped by the subsystem or pathway that their identifiers have in BiGG, VMH, KEGG or MetaCyc, so a group may be only a fragment of its pathway.

- NADP + Glycerol-3-phosphate <=> NADPH + H+ + Glycerone-phosphate in the cytosol. sn-Glycerol-3-phosphate:NADP+ 2-oxidoreductase (EC 1.1.1.94), encoded by PWM13578.1.
- NAD + Glycerol-3-phosphate <=> NADH + H+ + Glycerone-phosphate in the cytosol. sn-Glycerol-3-phosphate:NAD+ 2-oxidoreductase (EC 1.1.1.8, 1.1.1.94), encoded by PWM13578.1.
- CTP + Glycerol-3-phosphate => CDPglycerol + PPi in the cytosol. CTP:sn-glycerol-3-phosphate cytidylyltransferase (EC 2.7.7.39), encoded by PWM20363.1.

Genes: PWM13578.1, PWM20363.1